# Cardiolipin Biosynthesis CL(18:1(11Z)/18:0/20:4(5Z,8Z,11Z,14Z)/20:4(5Z,8Z,11Z,14Z)) (SMP0093994, PW095015)

Organism: Rattus norvegicus
Category: Metabolite Pathway / Metabolic

## Description
Cardiolipin (CL) is an important component of the inner mitochondrial membrane where it constitutes about 20% of the total lipid composition. It is essential for the optimal function of numerous enzymes that are involved in mitochondrial energy metabolism (Wikipedia). Cardiolipin biosynthesis occurs mainly in the mitochondria, but there also exists an alternative synthesis route for CDP-diacylglycerol that takes place in the endoplasmic reticulum. This second route may supplement this pathway. All membrane-localized enzymes are coloured dark green in the image. First, dihydroxyacetone phosphate (or glycerone phosphate) from glycolysis is used by the cytosolic enzyme glycerol-3-phosphate dehydrogenase [NAD(+)] to synthesize sn-glycerol 3-phosphate. Second, the mitochondrial outer membrane enzyme glycerol-3-phosphate acyltransferase esterifies an acyl-group to the sn-1 position of sn-glycerol 3-phosphate to form 1-acyl-sn-glycerol 3-phosphate (lysophosphatidic acid or LPA). Third, the enzyme 1-acyl-sn-glycerol-3-phosphate acyltransferase converts LPA into phosphatidic acid (PA or 1,2-diacyl-sn-glycerol 3-phosphate) by esterifying an acyl-group to the sn-2 position of the glycerol backbone. PA is then transferred to the inner mitochondrial membrane to continue cardiolipin synthesis. Fourth, magnesium-dependent phosphatidate cytidylyltransferase catalyzes the conversion of PA into CDP-diacylglycerol. Fifth, CDP-diacylglycerol--glycerol-3-phosphate 3-phosphatidyltransferase synthesizes phosphatidylglycerophosphate (PGP). Sixth, phosphatidylglycerophosphatase and protein-tyrosine phosphatase dephosphorylates PGP to form phosphatidylglycerol (PG). Last, cardiolipin synthase catalyzes the synthesis of cardiolipin by transferring a phosphatidyl group from a second CDP-diacylglycerol to PG. It requires a divalent metal cation cofactor.

## Proteins
Phosphatidate cytidylyltransferase (Cds2, G3V8W2); Phosphatidylglycerophosphatase and protein-tyrosine phosphatase 1 (Ptpmt1, G3V7B6); CDP-diacylglycerol--glycerol-3-phosphate 3-phosphatidyltransferase (Pgs1, D4A5W8); Cardiolipin synthase (CMP-forming) (Crls1, Q5U2V5); Glycerol-3-phosphate dehydrogenase [NAD(+)] (Gpd1l, D3ZAP9); Glycerol-3-phosphate acyltransferase 2, mitochondrial (Gpat2, D3ZI76); 1-acylglycerol-3-phosphate O-acyltransferase 1

## Metabolites
CDP-DG(18:1(11Z)/18:0); CDP-DG(20:4(5Z,8Z,11Z,14Z)/20:4(5Z,8Z,11Z,14Z)); CL(18:1(11Z)/18:0/20:4(5Z,8Z,11Z,14Z)/20:4(5Z,8Z,11Z,14Z)); Coenzyme A; Cytidine monophosphate; Cytidine triphosphate; Dihydroxyacetone phosphate; Glycerol 3-phosphate; Hydrogen Ion; LPA(18:1(11Z)/0:0); NAD; NADH; PA(18:1(11Z)/18:0); PG(18:1(11Z)/18:0); PGP(18:1(11Z)/18:0); Phosphate; Pyrophosphate; Stearoyl-CoA; Water; cis-Vaccenoyl-CoA

## Reactions
1. NADH + Dihydroxyacetone phosphate + Hydrogen Ion => NAD + Glycerol 3-phosphate; enzyme: Glycerol-3-phosphate dehydrogenase [NAD(+)], cytoplasmic (Gpd1l)
2. Glycerol 3-phosphate + cis-Vaccenoyl-CoA => Coenzyme A + LPA(18:1(11Z)/0:0); enzyme: Glycerol-3-phosphate acyltransferase 2, mitochondrial (Gpat2)
3. Stearoyl-CoA + LPA(18:1(11Z)/0:0) => Coenzyme A + PA(18:1(11Z)/18:0); enzyme: 1-acylglycerol-3-phosphate O-acyltransferase 1
4. Transport: PA(18:1(11Z)/18:0) [Mitochondrial Outer Membrane] => PA(18:1(11Z)/18:0) [Mitochondrial Inner Membrane]
5. Cytidine triphosphate + PA(18:1(11Z)/18:0) => CDP-DG(18:1(11Z)/18:0) + Pyrophosphate; enzyme: Phosphatidate cytidylyltransferase (Cds2); EC 2.7.7.41
6. CDP-DG(18:1(11Z)/18:0) + Glycerol 3-phosphate => Cytidine monophosphate + PGP(18:1(11Z)/18:0); enzyme: CDP-diacylglycerol--glycerol-3-phosphate 3-phosphatidyltransferase (Pgs1); EC 2.7.8.5
7. Water + PGP(18:1(11Z)/18:0) => Phosphate + PG(18:1(11Z)/18:0); enzyme: Phosphatidylglycerophosphatase and protein-tyrosine phosphatase 1 (Ptpmt1)
8. CDP-DG(20:4(5Z,8Z,11Z,14Z)/20:4(5Z,8Z,11Z,14Z)) + PG(18:1(11Z)/18:0) => Cytidine monophosphate + CL(18:1(11Z)/18:0/20:4(5Z,8Z,11Z,14Z)/20:4(5Z,8Z,11Z,14Z)); enzyme: Cardiolipin synthase (CMP-forming) (Crls1)

## Linked pathways
Glycolysis via Dihydroxyacetone phosphate

## References
PMID 15057822, PMID 22673903, PMID 15489334, PMID 15632090